TCA cycle II (plants and fungi) in Roseicyclus elongatus
Subsystem of Roseibacterium-elongatum (paromita98/RECONSTRUCTION-OF-GENOME-SCALE-METABOLIC-MODEL), a genome-scale metabolic model of Roseicyclus elongatus. It holds 19 reactions and 9 genes.

1. (S)-malate:NAD+ oxidoreductase, EC 1.1.1.37
   NAD + L-Malate ⇌ H+ + NADH + Oxaloacetate  (cytosol)
   Genes: NZ_CP004372_1_1667996_1668865
   KEGG R00342; MetaNetX MNXR101439

2. acetyl-CoA:oxaloacetate C-acetyltransferase (thioester-hydrolysing), EC 2.3.3.3, 2.3.3.16, 2.3.3.1, 4.1.3.7
   H2O + Acetyl-CoA + Oxaloacetate → H+ + CoA + Citrate  (cytosol)
   KEGG R00351; MetaNetX MNXR96920

3. citrate hydroxymutase, EC 4.2.1.3, 4.2.1.4
   Citrate ⇌ Isocitrate  (cytosol)
   Genes: NZ_CP004372_1_2058122_2060854
   KEGG R01324; MetaNetX MNXR95384

4. Isocitrate:NAD+ oxidoreductase (decarboxylating), EC 1.1.1.87, 1.1.1.286
   NAD + Isocitrate → CO2 + NADH + 2-Oxoglutarate  (cytosol)
   KEGG R00709; MetaNetX MNXR100782

5. isocitrate hydro-lyase (cis-aconitate-forming), EC 4.2.1.3, 4.2.1.4
   Isocitrate ⇌ H2O + cis-Aconitate  (cytosol)
   Genes: NZ_CP004372_1_2058122_2060854
   KEGG R01900; MetaNetX MNXR95387

6. citrate hydro-lyase (cis-aconitate-forming), EC 4.2.1.3, 4.2.1.4
   Citrate ⇌ H2O + cis-Aconitate  (cytosol)
   Genes: NZ_CP004372_1_2058122_2060854
   KEGG R01325; MetaNetX MNXR95386

7. isocitrate hydro-lyase (cis-aconitate-forming), EC 4.2.1.3, 4.2.1.4
   D-threo-Isocitric acid ⇌ H2O + cis-Aconitate  (cytosol)
   Genes: NZ_CP004372_1_2058122_2060854

8. isocitrate hydro-lyase (cis-aconitate-forming), EC 4.2.1.3, 4.2.1.4
   D-erythro-Isocitric acid ⇌ H2O + cis-Aconitate  (cytosol)
   Genes: NZ_CP004372_1_2058122_2060854

9. citrate hydroxymutase, EC 4.2.1.3, 4.2.1.4
   Citrate ⇌ D-threo-Isocitric acid  (cytosol)
   Genes: NZ_CP004372_1_2058122_2060854

10. citrate hydroxymutase, EC 4.2.1.3, 4.2.1.4
   Citrate ⇌ D-erythro-Isocitric acid  (cytosol)
   Genes: NZ_CP004372_1_2058122_2060854

11. (S)-malate hydro-lyase (fumarate-forming), EC 4.2.1.2
   L-Malate ⇌ H2O + Fumarate  (cytosol)
   Genes: NZ_CP004372_1_2637784_2636411
   KEGG R01082; MetaNetX MNXR99705

12. fumarate reductase, EC 1.3.5.1
   Fumarate + Menaquinol 8 → Succinate + Menaquinone 8  (cytosol)
   Genes: NZ_CP004372_1_1661608_1660919

13. Succinate:CoA ligase (ADP-forming), EC 6.2.1.5
   ATP + CoA + Succinate ⇌ Phosphate + ADP + Succinyl-CoA  (cytosol)
   Genes: (NZ_CP004372_1_1671487_1672677 or NZ_CP004372_1_2182905_2184026) and (NZ_CP004372_1_1672686_1673549 or NZ_CP004372_1_2184096_2184971)
   KEGG R00405; MetaNetX MNXR104635

14. fumarate reductase complex (i.e. FRD, involved in anaerobic respiration, repressed in aerobic respiration), EC 1.3.5.1
   Succinate + Ubiquinone-8 → Fumarate + Ubiquinol-8  (cytosol)
   Genes: NZ_CP004372_1_1661608_1660919 or NZ_CP004372_1_1663525_1661729

15. fumarate reductase, EC 1.3.5.1
   Fumarate + 2-Demethylmenaquinol 8 → Succinate + 2-Demethylmenaquinone 8  (cytosol)
   Genes: NZ_CP004372_1_1661608_1660919

16. Succinic dehydrogenase, EC 1.3.5.1
   Succinate + Ubiquinone-6 → Fumarate + Ubiquinol-6  (cytosol)
   Genes: NZ_CP004372_1_1661608_1660919 or NZ_CP004372_1_1663525_1661729

17. succinate dehydrogenase (menaquinol 7:0 proton), EC 1.3.5.1
   Fumarate [cytosol] + mql7 [extracellular space] ⇌ Succinate [cytosol] + Menaquinone 7 [extracellular space]
   Genes: NZ_CP004372_1_1661608_1660919

18. succinate dehydrogenase (methylmenaquinol 7: 0proton), EC 1.3.5.1
   Fumarate [cytosol] + methymenaquinol 7 [extracellular space] → Succinate [cytosol] + methylmenaquinone 7 [extracellular space]
   Genes: NZ_CP004372_1_1661608_1660919

19. Itaconate:CoA ligase (ADP-forming), EC 6.2.1.5
   H+ + ATP + CoA + Itaconate ⇌ Phosphate + ADP + Itaconyl-CoA  (cytosol)
   Genes: (NZ_CP004372_1_1671487_1672677 or NZ_CP004372_1_2182905_2184026) and (NZ_CP004372_1_1672686_1673549 or NZ_CP004372_1_2184096_2184971)
   KEGG R02404; MetaNetX MNXR100884